One subsystem of 1322.0 (lanl/friendlyNets), a genome-scale metabolic model of Blautia hansenii: 4 reactions and 2 genes.
The model file names no subsystems; reactions are grouped by the subsystem or pathway that their identifiers have in BiGG, VMH, KEGG or MetaCyc, so a group may be only a fragment of its pathway.

1. Propanoyl-CoA:carbon-dioxide ligase (ADP-forming), EC 6.4.1.3
   Propionyl-CoA + ATP + H2CO3 → D-methylmalonyl-CoA + ADP + Phosphate + H+  (cytosol)
   Genes: WP_009247242.1

2. L-Isoleucine:2-oxoglutarate aminotransferase, EC 2.6.1.42
   L-Isoleucine + 2-Oxoglutarate ⇌ 3MOP + L-Glutamate  (cytosol)
   Genes: WP_270387785.1

3. L-Valine:2-oxoglutarate aminotransferase, EC 2.6.1.42, 2.6.1.6
   L-Valine + 2-Oxoglutarate ⇌ L-Glutamate + 3-Methyl-2-oxobutanoate  (cytosol)
   Genes: WP_270387785.1

4. L-Leucine:2-oxoglutarate aminotransferase, EC 2.6.1.42, 2.6.1.6, 2.6.1.67
   2-Oxoglutarate + L-Leucine ⇌ 4MOP + L-Glutamate  (cytosol)
   Genes: WP_270387785.1

Genes: WP_009247242.1, WP_270387785.1

Subsystem: Valine, leucine and isoleucine degradation